SRR9206140.asm1 (Gibbons-Lab/2021_microbiome_course_data): Vitamins and Cofactor Biosynthesis
Organism: an organism or community that the file does not name
5 reactions and 3 genes.
The model file names no subsystems; reactions are grouped by the subsystem or pathway that their identifiers have in BiGG, VMH, KEGG or MetaCyc, so a group may be only a fragment of its pathway.

reaction | equation | compartment | EC | gene rule | PMID
HMPK2: Hydroxymethylpyrimidine kinase (CTP) | 4-Amino-5-hydroxymethyl-2-methylpyrimidine + CTP → 4-Amino-2-methyl-5-phosphomethylpyrimidine + CDP + H+ | cytosol | - | k141_85_5 | -
HMPK3: Hydroxymethylpyrimidine kinase (UTP) | 4-Amino-5-hydroxymethyl-2-methylpyrimidine + UTP → 4-Amino-2-methyl-5-phosphomethylpyrimidine + H+ + UDP | cytosol | - | k141_85_5 | -
HMPK4: Hydroxymethylpyrimidine kinase (GTP) | 4-Amino-5-hydroxymethyl-2-methylpyrimidine + GTP → 4-Amino-2-methyl-5-phosphomethylpyrimidine + GDP + H+ | cytosol | - | k141_85_5 | -
MTHFR: 5,10-methylenetetrahydrofolate reductase (FADH2) | FADH2 + H+ + 5,10-Methylenetetrahydrofolate → 5-Methyltetrahydrofolate + FAD | cytosol | 1.7.99.5 | k141_30_5 | -
PPNCL: Phosphopantothenate-cysteine ligase | D-4'-Phosphopantothenate + CTP + L-Cysteine → N-((R)-4-Phosphopantothenoyl)-L-cysteine + CDP + H+ + Phosphate | cytosol | 6.3.2.5 | k141_58_6 | -

Genes: k141_85_5, k141_30_5, k141_58_6